iCN652 (dxg-9527/mqc): Methionine Metabolism
Organism: Acinetobacter baumannii AYE
9 reactions and 10 genes.
The model file names no subsystems; reactions are grouped by the subsystem or pathway that their identifiers have in BiGG, VMH, KEGG or MetaCyc, so a group may be only a fragment of its pathway.

reaction | equation | compartment | EC | gene rule | PMID
CYSTL: Cystathionine b-lyase | L-Cystathionine + H2O → L-Homocysteine + Ammonium + Pyruvate | cytosol | 4.4.1.8 | ABAYE0405 | -
METS: Methionine synthase | 5-Methyltetrahydrofolate + L-Homocysteine ⇌ H+ + L-Methionine + 5,6,7,8-Tetrahydrofolate | cytosol | 2.1.1.13 | ABAYE2822 | -
METAT: Methionine adenosyltransferase | ATP C10H12N5O13P3 + H2O + L-Methionine → S-Adenosyl-L-methionine + Phosphate + Diphosphate | cytosol | 2.5.1.6 | ABAYE2118 | -
CYTOM: Cytosine 5 methyltransferase | S-Adenosyl-L-methionine + Cytosine ⇌ 5-Methylcytosine + S-Adenosyl-L-homocysteine + H+ | cytosol | 2.1.1.37 | ABAYE0084 | -
AHCYSNS: S-adenosylhomocysteine nucleosidase | S-Adenosyl-L-homocysteine + H2O ⇌ Adenine + S-Ribosyl-L-homocysteine | cytosol | 3.2.2.9 | ABAYE3028 or ABAYE3846 | -
MS: 5-methyltetrahydropteroyltriglutamate---homocysteine S-methyltransferase | H+ + L-Homocysteine + 5 Methyltetrahydropteroyltri L glutamate C25H36N8O12 ⇌ Tetrahydropteroyltri L glutamate C24H34N8O12 + L-Methionine | cytosol | 2.1.1.14 | ABAYE1171 | -
SHSL2: O succinylhomoserine lyase  H2S | Hydrogen sulfide + O-Succinyl-L-homoserine ⇌ L-Homocysteine + Succinate | cytosol | 2.5.1.-, 2.5.1.48 | ABAYE1970 | -
HCYSS2 | O Acetyl L homoserine C6H11NO4 + Reduced thioredoxin + Thiosulfate ⇌ Acetate + H+ + L-Homocysteine + Sulfite + Oxidized thioredoxin | cytosol | - | ABAYE0264 | -
HSERTA: Homoserine O trans acetylase | Acetyl-CoA + L-Homoserine ⇌ O Acetyl L homoserine C6H11NO4 + CoA | cytosol | 2.3.1.31 | ABAYE3293 | -